Fatty acid biosynthesis in Saccharomyces cerevisiae S288C
Subsystem of The Consensus Genome-Scale Metabolic Model of Yeast (hongzhonglu/digital_cell_course), a genome-scale metabolic model of Saccharomyces cerevisiae S288C. It holds 30 reactions and 10 genes.

1. acetyl-CoA ACP transacylase
   acetyl-CoA + ACP1 <=> acetyl-ACP + CoA  (mitochondrion)
   Genes: ACP1
   Evidence: PMID 15387819

2. acetyl-CoA carboxylase, reaction, EC 6.3.4.14
   acetyl-CoA + ATP + bicarbonate => ADP + H+ + malonyl-CoA + phosphate  (cytoplasm)
   Genes: BPL1 and ACC1

3. fatty-acyl-CoA synthase (n-C16:0CoA), EC 2.3.1.86
   acetyl-CoA + 21 H+ + 7 malonyl-CoA + 14 NADPH => 7 CO2 + 7 CoA + 7 H2O + 14 NADP(+) + palmitoyl-CoA  (cytoplasm)
   Genes: FAS1 and FAS2
   Evidence: PMID 22345606

4. fatty-acyl-CoA synthase (n-C18:0CoA), EC 2.3.1.86
   acetyl-CoA + 24 H+ + 8 malonyl-CoA + 16 NADPH => 8 CO2 + 8 CoA + 8 H2O + 16 NADP(+) + stearoyl-CoA  (cytoplasm)
   Genes: FAS1 and FAS2
   Evidence: PMID 22345606

5. fatty-acid--CoA ligase (decanoate), EC 6.2.1.3
   ATP + CoA + decanoate <=> AMP + decanoyl-CoA + diphosphate  (peroxisome)
   Genes: FAA2

6. fatty-acid--CoA ligase (dodecanoate), EC 6.2.1.3
   ATP + CoA + laurate <=> AMP + diphosphate + lauroyl-CoA  (peroxisome)
   Genes: FAA2

7. fatty-acid--CoA ligase (hexadecanoate), EC 6.2.1.3
   ATP + CoA + palmitate <=> AMP + diphosphate + palmitoyl-CoA  (peroxisome)
   Genes: FAA2

8. fatty-acid--CoA ligase (octanoate), EC 6.2.1.3
   ATP + CoA + octanoate <=> AMP + diphosphate + octanoyl-CoA  (peroxisome)
   Genes: FAA2

9. fatty-acid--CoA ligase (tetradecanoate), EC 6.2.1.3
   ATP + CoA + myristate <=> AMP + diphosphate + myristoyl-CoA  (peroxisome)
   Genes: FAA2

10. malonyl-CoA-ACP transacylase, EC 2.3.1.39
   malonyl-CoA + ACP1 <=> carboxyacetyl-ACP + CoA  (mitochondrion)
   Genes: ACP1 and MCT1
   Evidence: PMID 15387819

11. fatty-acid--CoA ligase (dodecanoate), ER membrane, EC 6.2.1.3
   CoA + ATP + laurate <=> lauroyl-CoA + AMP + diphosphate  (endoplasmic reticulum membrane)
   Genes: FAA1
   Evidence: PMID 22345606

12. fatty-acid--CoA ligase (tetradecanoate), ER membrane, EC 6.2.1.3
   CoA + ATP + myristate <=> myristoyl-CoA + AMP + diphosphate  (endoplasmic reticulum membrane)
   Genes: FAA4 or FAA1
   Evidence: PMID 22345606

13. fatty-acid--CoA ligase (hexadecanoate), ER membrane, EC 6.2.1.3
   CoA + ATP + palmitate <=> palmitoyl-CoA + AMP + diphosphate  (endoplasmic reticulum membrane)
   Genes: FAA4 or FAA1
   Evidence: PMID 22345606

14. fatty-acid--CoA ligase (hexadecenoate), ER membrane, EC 6.2.1.3
   CoA + ATP + palmitoleate <=> palmitoleoyl-CoA(4-) + AMP + diphosphate  (endoplasmic reticulum membrane)
   Genes: FAA4 or FAA1
   Evidence: PMID 22345606

15. fatty-acid--CoA ligase (octadecanoate), ER membrane, EC 6.2.1.3
   CoA + ATP + stearate <=> stearoyl-CoA + AMP + diphosphate  (endoplasmic reticulum membrane)
   Genes: FAA4 or FAA1
   Evidence: PMID 22345606

16. fatty-acid--CoA ligase (octadecenoate), ER membrane, EC 6.2.1.3
   CoA + ATP + oleate <=> oleoyl-CoA + AMP + diphosphate  (endoplasmic reticulum membrane)
   Genes: FAA4 or FAA1
   Evidence: PMID 22345606

17. fatty-acid--CoA ligase (dodecanoate), lipid particle, EC 6.2.1.3
   CoA + ATP + laurate <=> diphosphate + AMP + lauroyl-CoA  (lipid particle)
   Genes: FAA1
   Evidence: PMID 22345606

18. fatty-acid--CoA ligase (tetradecanoate), lipid particle, EC 6.2.1.3
   CoA + ATP + myristate <=> diphosphate + AMP + myristoyl-CoA  (lipid particle)
   Genes: FAA4 or FAA1
   Evidence: PMID 22345606

19. fatty-acid--CoA ligase (hexadecanoate), lipid particle, EC 6.2.1.3
   CoA + ATP + palmitate <=> diphosphate + AMP + palmitoyl-CoA  (lipid particle)
   Genes: FAA4 or FAA1
   Evidence: PMID 22345606

20. fatty-acid--CoA ligase (hexadecenoate), lipid particle, EC 6.2.1.3
   CoA + ATP + palmitoleate <=> diphosphate + AMP + palmitoleoyl-CoA(4-)  (lipid particle)
   Genes: FAA4 or FAA1
   Evidence: PMID 22345606

21. fatty-acid--CoA ligase (octadecanoate), lipid particle, EC 6.2.1.3
   CoA + ATP + stearate <=> diphosphate + AMP + stearoyl-CoA  (lipid particle)
   Genes: FAA4 or FAA1
   Evidence: PMID 22345606

22. fatty-acid--CoA ligase (octadecenoate), lipid particle, EC 6.2.1.3
   CoA + ATP + oleate <=> diphosphate + AMP + oleoyl-CoA  (lipid particle)
   Genes: FAA4 or FAA1
   Evidence: PMID 22345606

23. fatty-acid--CoA ligase (hexadecenoate), peroxisome, EC 6.2.1.3
   ATP + CoA + palmitoleate <=> AMP + diphosphate + palmitoleoyl-CoA(4-)  (peroxisome)
   Genes: FAA2
   Evidence: PMID 22345606

24. fatty-acid--CoA ligase (octadecanoate), peroxisome, EC 6.2.1.3
   ATP + CoA + stearate <=> AMP + diphosphate + stearoyl-CoA  (peroxisome)
   Genes: FAA2
   Evidence: PMID 22345606

25. fatty-acid--CoA ligase (octadecenoate), peroxisome, EC 6.2.1.3
   ATP + CoA + oleate <=> AMP + diphosphate + oleoyl-CoA  (peroxisome)
   Genes: FAA2
   Evidence: PMID 22345606

26. fatty-acid--CoA ligase (arachidate), cell envelope, EC 6.2.1.3
   ATP + CoA + arachidate <=> AMP + diphosphate + icosanoyl-CoA  (cell envelope)
   Genes: FAA3
   Evidence: PMID 22345606

27. fatty-acid--CoA ligase (behenate), cell envelope, EC 6.2.1.3
   ATP + CoA + behenate <=> AMP + diphosphate + docosanoyl-CoA  (cell envelope)
   Genes: FAA3
   Evidence: PMID 22345606

28. fatty-acid--CoA ligase (lignoceric acid), cell envelope, EC 6.2.1.3
   ATP + CoA + lignoceric acid <=> AMP + diphosphate + tetracosanoyl-CoA  (cell envelope)
   Genes: FAA3
   Evidence: PMID 22345606

29. fatty-acid--CoA ligase (cerotic acid), cell envelope, EC 6.2.1.3
   ATP + CoA + cerotic acid <=> AMP + diphosphate + hexacosanoyl-CoA  (cell envelope)
   Genes: FAA3
   Evidence: PMID 22345606

30. long-chain-fatty-acid---CoA ligase, EC 6.2.1.3
   ATP + CoA + (9Z,12Z)-octadecadienoate => AMP + diphosphate + trans-2,cis-9-octadecadienoyl-CoA  (cytoplasm)
   Genes: FAA1 or FAA2 or FAA4 or FAA3
   Note: metabolites observed in metabolomics data (PR #156)

Genes: ACP1, BPL1, ACC1, FAA2, MCT1, FAS1, FAS2, FAA1, FAA4, FAA3